wybutosine biosynthesis in an organism or community that the file does not name
Subsystem of iHsaEC21 (MSBIDynamics/HMPV-Host-VBOF), a genome-scale metabolic model of an organism or community that the file does not name. It holds 4 reactions and 3 genes.
The model file names no subsystems; reactions are grouped by the subsystem or pathway that their identifiers have in BiGG, VMH, KEGG or MetaCyc, so a group may be only a fragment of its pathway.

1. RXN-14519, EC 2.1.1.282
   7-[(3S)-3-amino-3-carboxypropyl]-4-demethylwyosine37 in tRNAPhe + S-Adenosyl-L-methionine <-> S-adenosyl-L-homocysteine + 7-[(3S)-(3-amino-3-carboxypropyl)]-wyosine37 in tRNAPhe + H+  (CCO-CYTOSOL)
   Genes: TYW3 [HS14943]

2. RXN-14528, EC 2.1.1.290
   7-[(3S)-(3-amino-3-carboxypropyl)]-wyosine37 in tRNAPhe + S-Adenosyl-L-methionine <-> S-adenosyl-L-homocysteine + 7-[(3S)-4-methoxy-(3-amino-3-carboxypropyl)]-wyosine37 in tRNAPhe  (CCO-CYTOSOL)
   Genes: TYW4 [HS15714]

3. RXN-14520, EC 2.3.1.231
   CO2 + 7-[(3S)-4-methoxy-(3-amino-3-carboxypropyl)]-wyosine37 in tRNAPhe + S-Adenosyl-L-methionine <-> S-adenosyl-L-homocysteine + wybutosine37 in tRNAPhe + 2 H+  (CCO-CYTOSOL)
   Genes: TYW4 [HS15714]

4. RXN-14516, EC 4.1.3.44
   an N1-methylguanine37 in tRNAPhe + S-Adenosyl-L-methionine + Pyruvate <-> CO2 + 5'-deoxyadenosine + L-methionine + H2O + 4-demethylwyosine37 in tRNAPhe  (CCO-CYTOSOL)
   Genes: TYW1 [G66_33053]